seed:Branched-Chain Amino Acid Biosynthesis/Pyruvate to Oxoisovalerate in Pseudomonas putida KT2440
Subsystem of Pseudomonas putida KT2440 merged with RP_model_1_4 (brsynth/rptools), a genome-scale metabolic model of Pseudomonas putida KT2440. It holds 8 reactions and 7 genes.

- L-valine + 2-oxoglutarate ⇌ 3-methyl-2-oxobutanoate + L-glutamate in the cytoplasm. R16FBD0E6 (EC 2.6.1.42, 2.6.1.6), encoded by Q88H54_PSEPK.
- H2O + acetyl-CoA + 3-methyl-2-oxobutanoate → H(+) + CoA + (2S)-2-isopropylmalate in the cytoplasm. RA6731F75 (EC 2.3.3.13), encoded by LEU1_PSEPK.
- 2-isopropylmaleate + H2O ⇌ (2S)-2-isopropylmalate in the cytoplasm. RE4B00DB4 (EC 4.2.1.33), encoded by LEUC_PSEPK and LEUD_PSEPK.
- L-leucine + 2-oxoglutarate ⇌ 4-methyl-2-oxopentanoate + L-glutamate in the cytoplasm. R39997F27 (EC 2.6.1.42, 2.6.1.6, 2.6.1.67), encoded by Q88H54_PSEPK.
- 2-oxoglutarate + L-isoleucine ⇌ (S)-3-methyl-2-oxopentanoate + L-glutamate in the cytoplasm. R910B980C (EC 2.6.1.42), encoded by Q88H54_PSEPK.
- L-threonine → NH4(+) + 2-oxobutanoate in the cytoplasm. R32A68C5A (EC 4.3.1.19), encoded by Q88CN1_PSEPK or Q88HB4_PSEPK.
- H(+) + NADH + (2S)-2-isopropyl-3-oxosuccinate ⇌ NAD(+) + (2R,3S)-3-isopropylmalate in the cytoplasm. R632A298A (EC 1.1.1.85), encoded by LEU3_PSEPK.
- 2-isopropylmaleate + H2O ⇌ (2R,3S)-3-isopropylmalate in the cytoplasm. RCB2E3D7A (EC 4.2.1.33), encoded by LEUC_PSEPK and LEUD_PSEPK.